One subsystem of Phenylobacterium-zucineum (paromita98/RECONSTRUCTION-OF-GENOME-SCALE-METABOLIC-MODEL), a genome-scale metabolic model of Phenylobacterium zucineum: 19 reactions.

1. Ethanol:NAD+ oxidoreductase, EC 1.1.1.1
   NAD + Ethanol <-> H+ + NADH + Acetaldehyde  (cytosol)

2. acetaldehyde:NAD+ oxidoreductase (CoA-acetylating), EC 1.2.1.10
   NAD + CoA + Acetaldehyde <-> H+ + NADH + Acetyl-CoA  (cytosol)

3. Glycerol:NAD+ oxidoreductase, EC 1.1.1.1
   NAD + Glycerol <-> H+ + NADH + D-Glyceraldehyde  (cytosol)

4. butanal:NAD+ oxidoreductase (CoA-acylating), EC 1.2.1.10
   NAD + CoA + Butanal <-> H+ + NADH + Butyryl-CoA  (cytosol)

5. Retinol:NAD+ oxidoreductase, EC 1.1.1.1
   NAD + Retinol <-> H+ + NADH + Retinal  (cytosol)

6. Propane-1,3-diol:NAD+ 1-oxidoreductase, EC 1.1.1.1
   H+ + NADH + Propanal <-> NAD + Optal  (cytosol)

7. Phenylethylalcohol:NAD+ oxidoreductase, EC 1.1.1.1
   NAD + 2-phenylethanol <-> H+ + NADH + alpha-Tolualdehyde  (cytosol)

8. 4-Hydroxyphenylethanol:NAD+ oxidoreductase, EC 1.1.1.1
   NAD + Tyrosol <-> H+ + NADH + 4-Hydroxyphenylacetaldehyde  (cytosol)

9. rxn03282, EC 1.1.1.1
   NAD + 5beta-Cholestane-3alpha,7alpha,26-triol <-> H+ + NADH + 3alpha,7alpha-Dihydroxy-5beta-cholestan-26-al  (cytosol)

10. 3,4-Dihydroxyphenylethyleneglycol:NAD+ oxidoreductase, EC 1.1.1.1
   NAD + 3,4-Dihydroxyphenylethyleneglycol <-> H+ + NADH + 3,4-Dihydroxymandelaldehyde  (cytosol)

11. 3-Methylbutanol:NAD(P) oxidoreductase, EC 1.1.1.1
   NAD + Isoamyl alcohol <-> H+ + NADH + 3-Methylbutanal  (cytosol)

12. 1-hydroxymethylnaphthalene:NAD+ oxidoreductase, EC 1.1.1.1
   NAD + 1-Naphthalenemethanol <-> H+ + NADH + 1-Naphthaldehyde  (cytosol)

13. (2-naphthyl)methanol:NAD+ oxidoreductase, EC 1.1.1.1
   NAD + (2-Naphthyl)methanol <-> H+ + NADH + 2-Naphthaldehyde  (cytosol)

14. Trichloroethanol:NAD+ oxidoreductase, EC 1.1.1.1
   H+ + NADH + Chloral hydrate -> H2O + NAD + Trichloroethanol  (cytosol)

15. alcophosphamide:NAD+ oxidoreductase, EC 1.1.1.1
   H+ + NADH + Aldophosphamide <-> NAD + Alcophosphamide  (cytosol)

16. 2-phenyl-1,3-propanediol monocarbamate:NAD+ oxidoreductase, EC 1.1.1.1
   NAD + 2-Phenyl-1,3-propanediol monocarbamate <-> H+ + NADH + 3-Carbamoyl-2-phenylpropionaldehyde  (cytosol)

17. 4-hydroxy-5-phenyltetrahydro-1,3-oxazin-2-one:NAD+ oxidoreductase, EC 1.1.1.1
   NAD + 4-Hydroxy-5-phenyltetrahydro-1,3-oxazin-2-one <-> H+ + NADH + 5-Phenyl-1,3-oxazinane-2,4-dione  (cytosol)

18. trans-3-Chloro-2-propene-1-ol:NAD+ oxidoreductase, EC 1.1.1.1
   NAD + trans-3-Chloro-2-propene-1-ol <-> H+ + NADH + 3-Chloroallyl aldehyde  (cytosol)

19. cis-3-Chloro-2-propene-1-ol:NAD+ oxidoreductase, EC 1.1.1.1
   NAD + cis-3-Chloro-2-propene-1-ol <-> H+ + NADH + cis-3-Chloroallyl aldehyde  (cytosol)

Subsystem: pyruvate fermentation to ethanol I